Citric acid cycle in Blautia producta DSM 2950
Subsystem of AGORA2 Blautia producta DSM 2950, a genome-scale metabolic model of Blautia producta DSM 2950, version 2.01. It holds 12 reactions and 22 genes.

1. Citrate Lyase, EC 4.1.3.6
   Citrate -> Acetate + Oxaloacetate  (cytosol)
   Genes: g.29565.CDS.1719 or g.29565.CDS.1554 or g.29565.CDS.1323
   Rhea 10763; KEGG R00362; MetaNetX MNXR96731

2. Malate Dehydrogenase, EC 1.1.1.299, 1.1.1.37
   L-malate + NAD+ <-> H+ + NADH + Oxaloacetate  (cytosol)
   Rhea 21435; KEGG R00342; MetaNetX MNXR101439

3. Oxaloacetate synthase, reversible, EC 2.3.3.1, 2.3.3.3, 4.1.3.7
   Citrate + CoA + H+ <-> Acetyl-CoA + H2O + Oxaloacetate  (cytosol)
   Genes: g.29565.CDS.3263
   MetaNetX MNXR1298

4. phosphoenolpyruvate carboxykinase, EC 4.1.1.49
   ATP + Oxaloacetate <-> ADP + CO2 + Phosphoenolpyruvate  (cytosol)
   Genes: g.29565.CDS.400
   MetaNetX MNXR4383

5. 2-oxoglutarate synthase (rev), EC 1.2.7.3
   CO2 + Reduced ferredoxin + Succinyl-CoA <-> 2-Oxoglutarate + CoA + Oxidized ferredoxin + H+  (cytosol)
   Genes: (g.29565.CDS.5457 or g.29565.CDS.2164) or (g.29565.CDS.1007 or g.29565.CDS.5034 or g.29565.CDS.2674) or (g.29565.CDS.1173 or g.29565.CDS.5944 or g.29565.CDS.2838) or (g.29565.CDS.5136 or g.29565.CDS.2302 or g.29565.CDS.1260)
   MetaNetX MNXR84838

6. succinate dehyrdogenase, EC 1.3.99.1
   FADH2 + Ubiquinone-8 <-> FAD + Ubiquinol-8  (cytosol)
   MetaNetX MNXR84240

7. fumarate reductase, EC 1.3.99.1
   Fumarate + Menaquinol 8 -> Menaquinone 8 + Succinate  (cytosol)
   Genes: unknown genes and g.29565.CDS.1024
   MetaNetX MNXR26704

8. succinate dehydrogenase, EC 1.3.5.2
   FAD + Succinate <-> FADH2 + Fumarate  (cytosol)
   Genes: g.29565.CDS.1024
   MetaNetX MNXR82874

9. fumarate reductase, EC 1.3.99.1
   2-Demethylmenaquinol 8 + Fumarate -> 2-Demethylmenaquinone 8 + Succinate  (cytosol)
   Genes: unknown genes and g.29565.CDS.1024
   MetaNetX MNXR69006

10. succinate dehydrogenase (irreversible), EC 1.3.5.2
   Ubiquinone-8 + Succinate -> Fumarate + Ubiquinol-8  (cytosol)
   Genes: unknown genes and g.29565.CDS.1024
   MetaNetX MNXR69008

11. fumarate reductase, EC 1.3.99.1
   Fumarate + Ubiquinol-8 -> Ubiquinone-8 + Succinate  (cytosol)

12. Fumarase, EC 4.2.1.2
   Fumarate + H2O <-> L-malate  (cytosol)
   Genes: g.29565.CDS.2017 or g.29565.CDS.1443 or g.29565.CDS.1090 or g.29565.CDS.1691 or g.29565.CDS.1983
   Rhea 12463; KEGG R01082; MetaNetX MNXR99705